SoFBA (taritkonuntakiet/dphil-fba-models): Rubisco shunt
Organism: an organism or community that the file does not name
16 reactions and 38 genes.

- G3P <-> 2-PG in the cytosol. 3PGAREARR-RXN:Phosphoglycerate mutase (EC 5.4.2.1), encoded by (SOLYC01G098590.2) or (SOLYC07G044840.2) or (SOLYC01G098580.2) or (SOLYC08G081390.2) or (SOLYC02G065080.2) or (SOLYC10G045430.1) or (SOLYC04G072800.2) or (SOLYC06G005370.2) or (SOLYC04G054820.2).
- 2-PG <-> PHOSPHO-ENOL-PYRUVATE + H2O in the cytosol. 2PGADEHYDRAT-RXN:Phosphopyruvate hydratase (EC 4.2.1.11), encoded by (SOLYC06G076650.2) or (SOLYC10G085550.1) or (SOLYC09G009020.2) or (SOLYC10G045050.1) or (SOLYC03G114500.2).
- PHOSPHO-ENOL-PYRUVATE + 0.5 aADP + 0.85 H+ + 0.5 ADP -> PYRUVATE + 0.65 ATP + 0.35 aATP in the cytosol. PEPDEPHOS-RXN:Pyruvate kinase (EC 2.7.1.40), encoded by (SOLYC06G051930.2) or (SOLYC08G077180.2) or (SOLYC01G106780.2) or (SOLYC10G083720.1) or (SOLYC09G008840.2) or (SOLYC03G007810.2) or (SOLYC01G049650.2) or (SOLYC11G007690.1) or (SOLYC09G082970.2) or (SOLYC04G008740.2).
- G3P <-> 2-PG in the cytosol. 3PGAREARR-RXN:Phosphoglycerate mutase (EC 5.4.2.1), encoded by (SOLYC01G098590.2) or (SOLYC07G044840.2) or (SOLYC01G098580.2) or (SOLYC08G081390.2) or (SOLYC02G065080.2) or (SOLYC10G045430.1) or (SOLYC04G072800.2) or (SOLYC06G005370.2) or (SOLYC04G054820.2).
- 2-PG <-> PHOSPHO-ENOL-PYRUVATE + H2O in the cytosol. 2PGADEHYDRAT-RXN:Phosphopyruvate hydratase (EC 4.2.1.11), encoded by (SOLYC06G076650.2) or (SOLYC10G085550.1) or (SOLYC09G009020.2) or (SOLYC10G045050.1) or (SOLYC03G114500.2).
- 0.5 aADP + 0.85 H+ + 0.5 ADP + PHOSPHO-ENOL-PYRUVATE -> 0.35 aATP + PYRUVATE + 0.65 ATP in the cytosol. PEPDEPHOS-RXN:Pyruvate kinase (EC 2.7.1.40), encoded by (SOLYC06G051930.2) or (SOLYC08G077180.2) or (SOLYC01G106780.2) or (SOLYC10G083720.1) or (SOLYC09G008840.2) or (SOLYC03G007810.2) or (SOLYC01G049650.2) or (SOLYC11G007690.1) or (SOLYC09G082970.2) or (SOLYC04G008740.2).
- H2O + CARBON-DIOXIDE + D-RIBULOSE-15-P2 -> 2 G3P + Rubisco Vc/Vo day pseudo + 2 H+ in the compartment p. RIBULOSE-BISPHOSPHATE-CARBOXYLASE-RXN:Ribulose-bisphosphate carboxylase (EC 4.1.1.39), encoded by (SOLYC03G034220.2) or (SOLYC12G062550.1) or (SOLYC02G077860.1) or (SOLYC07G021190.1) or (SOLYC02G063150.2) or (SOLYC12G062540.1) or (SOLYC02G085950.2) or (SOLYC07G021200.1) or (SOLYC00G203660.1) or (SOLYC07G017950.2) or (SOLYC12G062420.1) or (SOLYC04G039840.1) or (SOLYC01G007330.2).
- G3P <-> 2-PG in the compartment p. 3PGAREARR-RXN:Phosphoglycerate mutase (EC 5.4.2.1), encoded by (SOLYC01G098590.2) or (SOLYC07G044840.2) or (SOLYC01G098580.2) or (SOLYC08G081390.2) or (SOLYC02G065080.2) or (SOLYC10G045430.1) or (SOLYC04G072800.2) or (SOLYC06G005370.2) or (SOLYC04G054820.2).
- 2-PG <-> H2O + PHOSPHO-ENOL-PYRUVATE in the compartment p. 2PGADEHYDRAT-RXN:Phosphopyruvate hydratase (EC 4.2.1.11), encoded by (SOLYC06G076650.2) or (SOLYC10G085550.1) or (SOLYC09G009020.2) or (SOLYC10G045050.1) or (SOLYC03G114500.2).
- 0.8 ADP + 0.2 aADP + PHOSPHO-ENOL-PYRUVATE + 0.9 H+ -> PYRUVATE + 0.9 ATP + 0.1 aATP in the compartment p. PEPDEPHOS-RXN:Pyruvate kinase (EC 2.7.1.40), encoded by (SOLYC06G051930.2) or (SOLYC08G077180.2) or (SOLYC01G106780.2) or (SOLYC10G083720.1) or (SOLYC09G008840.2) or (SOLYC03G007810.2) or (SOLYC01G049650.2) or (SOLYC11G007690.1) or (SOLYC09G082970.2) or (SOLYC04G008740.2).
- RIBULOSE-5P + 0.9 ATP + 0.1 aATP -> 0.8 ADP + 0.2 aADP + D-RIBULOSE-15-P2 + 0.9 H+ in the compartment p. PHOSPHORIBULOKINASE-RXN:Phosphoribulokinase (EC 2.7.1.19), encoded by SOLYC08G076220.2.
- D-RIBULOSE-15-P2 + H2O + CARBON-DIOXIDE -> Rubisco Vc/Vo night pseudo + 2 H+ + 2 G3P in the compartment p. RIBULOSE-BISPHOSPHATE-CARBOXYLASE-RXN:Ribulose-bisphosphate carboxylase (EC 4.1.1.39), encoded by (SOLYC03G034220.2) or (SOLYC12G062550.1) or (SOLYC02G077860.1) or (SOLYC07G021190.1) or (SOLYC02G063150.2) or (SOLYC12G062540.1) or (SOLYC02G085950.2) or (SOLYC07G021200.1) or (SOLYC00G203660.1) or (SOLYC07G017950.2) or (SOLYC12G062420.1) or (SOLYC04G039840.1) or (SOLYC01G007330.2).
- G3P <-> 2-PG in the compartment p. 3PGAREARR-RXN:Phosphoglycerate mutase (EC 5.4.2.1), encoded by (SOLYC01G098590.2) or (SOLYC07G044840.2) or (SOLYC01G098580.2) or (SOLYC08G081390.2) or (SOLYC02G065080.2) or (SOLYC10G045430.1) or (SOLYC04G072800.2) or (SOLYC06G005370.2) or (SOLYC04G054820.2).
- 2-PG <-> PHOSPHO-ENOL-PYRUVATE + H2O in the compartment p. 2PGADEHYDRAT-RXN:Phosphopyruvate hydratase (EC 4.2.1.11), encoded by (SOLYC06G076650.2) or (SOLYC10G085550.1) or (SOLYC09G009020.2) or (SOLYC10G045050.1) or (SOLYC03G114500.2).
- 0.9 H+ + 0.2 aADP + 0.8 ADP + PHOSPHO-ENOL-PYRUVATE -> 0.9 ATP + 0.1 aATP + PYRUVATE in the compartment p. PEPDEPHOS-RXN:Pyruvate kinase (EC 2.7.1.40), encoded by (SOLYC06G051930.2) or (SOLYC08G077180.2) or (SOLYC01G106780.2) or (SOLYC10G083720.1) or (SOLYC09G008840.2) or (SOLYC03G007810.2) or (SOLYC01G049650.2) or (SOLYC11G007690.1) or (SOLYC09G082970.2) or (SOLYC04G008740.2).
- 0.9 ATP + RIBULOSE-5P + 0.1 aATP -> 0.9 H+ + 0.2 aADP + 0.8 ADP + D-RIBULOSE-15-P2 in the compartment p. PHOSPHORIBULOKINASE-RXN:Phosphoribulokinase (EC 2.7.1.19), encoded by SOLYC08G076220.2.

Genes: SOLYC03G034220.2, SOLYC12G062550.1, SOLYC02G077860.1, SOLYC07G021190.1, SOLYC02G063150.2, SOLYC12G062540.1, SOLYC02G085950.2, SOLYC07G021200.1, SOLYC00G203660.1, SOLYC07G017950.2, SOLYC12G062420.1, SOLYC04G039840.1, SOLYC01G007330.2, SOLYC01G098590.2, SOLYC07G044840.2, SOLYC01G098580.2, SOLYC08G081390.2, SOLYC02G065080.2, SOLYC10G045430.1, SOLYC04G072800.2, SOLYC06G005370.2, SOLYC04G054820.2, SOLYC08G076220.2, SOLYC06G051930.2, SOLYC08G077180.2, SOLYC01G106780.2, SOLYC10G083720.1, SOLYC09G008840.2, SOLYC03G007810.2, SOLYC01G049650.2, SOLYC11G007690.1, SOLYC09G082970.2, SOLYC04G008740.2, SOLYC06G076650.2, SOLYC10G085550.1, SOLYC09G009020.2, SOLYC10G045050.1, SOLYC03G114500.2